Path2Models BMID000000142208: Pyruvate metabolism
Organism: Streptococcus suis SC070731
26 reactions and 24 genes.
The model assigns no subsystems; reactions are grouped by the KEGG pathway of their KEGG reaction, so a group may be only a fragment of its pathway. Arrows are two-way because the pipeline did not curate directions.

reaction | equation | compartment | EC | gene rule | PMID
MNXR341_i: Acetyl-CoA:acetyl-CoA C-acetyltransferase | CoA + acetoacetyl-CoA(4-) <=> 2 acetyl-CoA(4-) | intracellular | 2.3.1.16, 2.3.1.9 | NJAUSS_1517 | -
MNXR15075_i: acetyl-CoA:enzyme N6-(dihydrolipoyl)lysine S-acetyltransferase | dihydrolipoylprotein + acetyl-CoA(4-) <=> CoA + [Dihydrolipoyllysine-residue acetyltransferase] S-acetyldihydrolipoyllysine | intracellular | 2.3.1.12 | NJAUSS_1694 or NJAUSS_1693 or NJAUSS_1695 or NJAUSS_1696 | -
MNXR59470_i: R03270 | H(+) + [Dihydrolipoyllysine-residue acetyltransferase] S-acetyldihydrolipoyllysine + Thiamine diphosphate <=> 2-Hydroxyethyl-ThPP + Enzyme N6-(lipoyl)lysine | intracellular | 1.2.4.1 | NJAUSS_1695 or NJAUSS_1696 or NJAUSS_1693 or NJAUSS_1694 | -
MNXR59103_i: pyruvate:thiamin diphosphate acetaldehydetransferase (decarboxylating) | H(+) + H(+) + pyruvate + Thiamine diphosphate <=> CO(2) + 2-Hydroxyethyl-ThPP | intracellular | 1.2.4.1, 2.2.1.6, 4.1.1.1 | NJAUSS_1695 or NJAUSS_1696 or NJAUSS_1739 or NJAUSS_1740 or NJAUSS_1693 or NJAUSS_1694 | -
MNXR4381_i: phosphate:oxaloacetate carboxy-lyase (adding phosphate;phosphoenolpyruvate-forming) | H(+) + oxaloacetate + phosphate <=> CO(2) + H2O + phosphoenolpyruvate | intracellular | 4.1.1.31 | NJAUSS_0496 | -
MNXR56605_i: pyruvate:ferredoxin 2-oxidoreductase (CoA-acetylating) | H(+) + CO(2) + reduced ferredoxin + acetyl-CoA(4-) <=> CoA + oxidized ferredoxin + pyruvate | intracellular | 1.2.7.-, 1.2.7.1 | NJAUSS_0206 or NJAUSS_0766 or NJAUSS_1693 or NJAUSS_1694 or NJAUSS_1695 or NJAUSS_1696 | -
MNXR3215_i: (S)-Lactate:NAD+ oxidoreductase | H(+) + NADH(2-) + pyruvate <=> (S)-lactate + NAD(+) | intracellular | 1.1.1.27 | NJAUSS_1002 | -
MNXR3190_i: (S)-Lactate:ferricytochrome-c 2-oxidoreductase | 2 H(+) + pyruvate + 2 ferrocytochrome c <=> (S)-lactate + 2 ferricytochrome c | intracellular | 1.1.2.3 | NJAUSS_1002 | -
MNXR6946_i: (S)-Lactate:oxaloacetate oxidoreductase | pyruvate + (S)-malate <=> (S)-lactate + oxaloacetate | intracellular | 1.1.99.7 | NJAUSS_1002 | -
MNXR4383_i: ATP:oxaloacetate carboxy-lyase (transphosphorylating;phosphoenolpyruvate-forming) | CO(2) + ADP + phosphoenolpyruvate <=> ATP + oxaloacetate | intracellular | 4.1.1.49 | NJAUSS_0496 | -
MNXR55831_i: GTP:oxaloacetate carboxy-lyase (adding GTP;phosphoenolpyruvate-forming) | H(+) + oxaloacetate + GTP <=> CO(2) + GDP(2-) + phosphoenolpyruvate | intracellular | 4.1.1.32 | NJAUSS_0496 | -
MNXR57656_i: ITP:oxaloacetate carboxy-lyase (adding ITP; phosphoenolpyruvate-forming) | H(+) + CO(2) + phosphoenolpyruvate + IDP <=> ITP(3-) + oxaloacetate | intracellular | 4.1.1.32, 4.1.1.49 | NJAUSS_0496 | -
MNXR4545_i: ATP:pyruvate 2-O-phosphotransferase | pyruvate + ATP <=> H(+) + ADP + phosphoenolpyruvate | intracellular | 2.7.1.40 | NJAUSS_0512 or NJAUSS_0878 | -
MNXR15015_i: NTP:pyruvate O2-phosphotransferase | pyruvate + ribonucleoside triphosphate <=> ribonucleoside diphosphate + phosphoenolpyruvate | intracellular | 2.7.1.40 | NJAUSS_0512 | -
MNXR4414_i: ATP:pyruvate,water phosphotransferase | H2O + pyruvate + ATP <=> 2 H(+) + AMP + phosphoenolpyruvate + phosphate | intracellular | 2.7.9.2 | NJAUSS_0512 | -
MNXR60456_i: enzyme N6-(dihydrolipoyl)lysine:NAD+ oxidoreductase | H(+) + NADH(2-) + Enzyme N6-(lipoyl)lysine <=> dihydrolipoylprotein + NAD(+) | intracellular | 1.8.1.4 | NJAUSS_1693 or NJAUSS_1694 or NJAUSS_1695 or NJAUSS_1696 | -
MNXR353_i: acetaldehyde:NAD+ oxidoreductase (CoA-acetylating) | H(+) + NADH(2-) + acetyl-CoA(4-) <=> CoA + acetaldehyde + NAD(+) | intracellular | 1.2.1.10 | NJAUSS_0269 | -
MNXR4175_i: Acetyl-CoA:formate C-acetyltransferase | CoA + pyruvate <=> acetyl-CoA(4-) + formate | intracellular | 1.97.1.4, 2.3.1.54 | NJAUSS_0206 or NJAUSS_0766 or NJAUSS_1693 or NJAUSS_1694 or NJAUSS_1695 or NJAUSS_1696 | -
MNXR3135_i: acetyl-CoA:3-methyl-2-oxobutanoate C-acetyltransferase (thioester-hydrolysing, carboxymethyl-forming) | H2O + acetyl-CoA(4-) + 3-methyl-2-oxobutanoate <=> H(+) + CoA + (2S)-2-isopropylmalate(2-) | intracellular | 2.3.3.13, 4.1.3.12 | NJAUSS_1794 | -
MNXR4502_i: acetyl-CoA:phosphate acetyltransferase | CoA + acetyl phosphate(2-) <=> acetyl-CoA(4-) + phosphate | intracellular | 2.3.1.8 | NJAUSS_0989 | -
MNXR358_i: Acetyl-CoA:carbon-dioxide ligase (ADP-forming) | H(+) + malonyl-CoA(5-) + ADP + phosphate <=> acetyl-CoA(4-) + ATP + bicarbonate | intracellular | 6.4.1.2 | NJAUSS_1656 or NJAUSS_1657 or NJAUSS_1658 or NJAUSS_1660 | -
MNXR390_i: ATP:acetate phosphotransferase | acetyl phosphate(2-) + ADP <=> acetate + ATP | intracellular | 2.7.2.1, 2.7.2.15 | NJAUSS_0153 | -
MNXR461_i: Acetyl phosphate phosphohydrolase | H2O + acetyl phosphate(2-) <=> H(+) + acetate + phosphate | intracellular | 3.6.1.7 | NJAUSS_1584 | -
MNXR8294_i: diphosphate:acetate phosphotransferase | acetyl phosphate(2-) + phosphate <=> diphosphate(3-) + acetate | intracellular | 2.7.2.12 | NJAUSS_0153 | -
MNXR3231_i: (R)-S-Lactoylglutathione methylglyoxal-lyase (isomerizing) | methylglyoxal + glutathione <=> (R)-S-lactoylglutathionate(1-) | intracellular | 4.4.1.5 | NJAUSS_1514 | -
MNXR35686_i: Succinate:ubiquinone oxidoreductase | succinate(2-) + Ubiquinone <=> Ubiquinol + fumarate(2-) | intracellular | 1.3.5.1 | NJAUSS_1974 | -